A KEGG organism pathway
Organism: Actinobacillus succinogenes (Prokaryotes > Bacteria > other Gammaproteobacteria > Actinobacillus) (part 1 of 2)
Genes are placed on KEGG's reference pathway by orthology. The organism may not use every step.

Reaction sequence 1:
Step 1: Pyruvate <=> (S)-2-Acetolactate. (S)-2-Acetolactate + CO2 <=> 2 Pyruvate (R00226, EC 2.2.1.6). Catalysed by acetolactate synthase I/II/III large subunit: Asuc_0413, Asuc_1039; acetolactate synthase I/III small subunit: Asuc_1040; acetolactate synthase II small subunit: Asuc_0414.
Step 2: (S)-2-Acetolactate <=> 3-Hydroxy-3-methyl-2-oxobutanoic acid (R05071, EC 1.1.1.86). Catalysed by ketol-acid reductoisomerase: Asuc_0563.
Step 3: 3-Hydroxy-3-methyl-2-oxobutanoic acid <=> (R)-2,3-Dihydroxy-3-methylbutanoate. (R)-2,3-Dihydroxy-3-methylbutanoate + NADP+ <=> 3-Hydroxy-3-methyl-2-oxobutanoic acid + NADPH + H+ (R04440, EC 1.1.1.86). Catalysed by ketol-acid reductoisomerase: Asuc_0563.
Alternative to steps 2-3: (S)-2-Acetolactate => (R)-2,3-Dihydroxy-3-methylbutanoate. (R)-2,3-Dihydroxy-3-methylbutanoate + NADP+ <=> (S)-2-Acetolactate + NADPH + H+ (R04439, EC 1.1.1.86). Catalysed by ketol-acid reductoisomerase: Asuc_0563.
Step 4: (R)-2,3-Dihydroxy-3-methylbutanoate <=> 3-Methyl-2-oxobutanoic acid. (R)-2,3-Dihydroxy-3-methylbutanoate <=> 3-Methyl-2-oxobutanoic acid + H2O (R04441, EC 4.2.1.9). Catalysed by dihydroxy-acid dehydratase: Asuc_0415.
Step 5: 3-Methyl-2-oxobutanoic acid <=> L-Valine. L-Valine + 2-Oxoglutarate <=> 3-Methyl-2-oxobutanoic acid + L-Glutamate (R01214, EC 2.6.1.42). Catalysed by branched-chain amino acid aminotransferase: Asuc_1698.
Step 6: New starting compound: 2-Oxobutanoate <=> (S)-2-Aceto-2-hydroxybutanoate. Pyruvate + 2-Oxobutanoate <=> (S)-2-Aceto-2-hydroxybutanoate + CO2 (R08648, EC 2.2.1.6). Catalysed by acetolactate synthase I/II/III large subunit: Asuc_0413, Asuc_1039; acetolactate synthase I/III small subunit: Asuc_1040; acetolactate synthase II small subunit: Asuc_0414.
Step 7: (S)-2-Aceto-2-hydroxybutanoate <=> (R)-3-Hydroxy-3-methyl-2-oxopentanoate (R05069, EC 1.1.1.86). Catalysed by ketol-acid reductoisomerase: Asuc_0563.
Step 8: (R)-3-Hydroxy-3-methyl-2-oxopentanoate <=> (R)-2,3-Dihydroxy-3-methylpentanoate. (R)-2,3-Dihydroxy-3-methylpentanoate + NADP+ <=> (R)-3-Hydroxy-3-methyl-2-oxopentanoate + NADPH + H+ (R05068, EC 1.1.1.86). Catalysed by ketol-acid reductoisomerase: Asuc_0563.
Step 9: (R)-2,3-Dihydroxy-3-methylpentanoate <=> (S)-3-Methyl-2-oxopentanoic acid. (R)-2,3-Dihydroxy-3-methylpentanoate <=> (S)-3-Methyl-2-oxopentanoic acid + H2O (R05070, EC 4.2.1.9). Catalysed by dihydroxy-acid dehydratase: Asuc_0415.
Step 10: (S)-3-Methyl-2-oxopentanoic acid <=> L-Isoleucine. L-Isoleucine + 2-Oxoglutarate <=> (S)-3-Methyl-2-oxopentanoic acid + L-Glutamate (R02199, EC 2.6.1.42). Catalysed by branched-chain amino acid aminotransferase: Asuc_1698.

Reaction sequence 2:
Step 1: 5-Phospho-alpha-D-ribose 1-diphosphate <=> 1-(5-Phospho-D-ribosyl)-ATP. 1-(5-Phospho-D-ribosyl)-ATP + Diphosphate <=> ATP + 5-Phospho-alpha-D-ribose 1-diphosphate (R01071, EC 2.4.2.17). Catalysed by ATP phosphoribosyltransferase: Asuc_0630.
Step 2: 1-(5-Phospho-D-ribosyl)-ATP <=> Phosphoribosyl-AMP. 1-(5-Phospho-D-ribosyl)-ATP + H2O <=> Phosphoribosyl-AMP + Diphosphate (R04035, EC 3.6.1.31). Catalysed by phosphoribosyl-AMP cyclohydrolase / phosphoribosyl-ATP pyrophosphohydrolase: Asuc_1770.
Step 3: Phosphoribosyl-AMP <=> 5-(5-Phospho-D-ribosylaminoformimino)-1-(5-phosphoribosyl)-imidazole-4-carboxamide. Phosphoribosyl-AMP + H2O <=> 5-(5-Phospho-D-ribosylaminoformimino)-1-(5-phosphoribosyl)-imidazole-4-carboxamide (R04037, EC 3.5.4.19). Catalysed by phosphoribosyl-AMP cyclohydrolase / phosphoribosyl-ATP pyrophosphohydrolase: Asuc_1770.
Step 4: 5-(5-Phospho-D-ribosylaminoformimino)-1-(5-phosphoribosyl)-imidazole-4-carboxamide <=> N-(5'-Phospho-D-1'-ribulosylformimino)-5-amino-1-(5''-phospho-D-ribosyl)-4-imidazolecarboxamide (R04640, EC 5.3.1.16). Catalysed by phosphoribosylformimino-5-aminoimidazole carboxamide ribotide isomerase: Asuc_1768.
Step 5: N-(5'-Phospho-D-1'-ribulosylformimino)-5-amino-1-(5''-phospho-D-ribosyl)-4-imidazolecarboxamide <=> D-erythro-1-(Imidazol-4-yl)glycerol 3-phosphate. N-(5'-Phospho-D-1'-ribulosylformimino)-5-amino-1-(5''-phospho-D-ribosyl)-4-imidazolecarboxamide + L-Glutamine <=> D-erythro-1-(Imidazol-4-yl)glycerol 3-phosphate + 1-(5'-Phosphoribosyl)-5-amino-4-imidazolecarboxamide + L-Glutamate (R04558, EC 4.3.2.10). Catalysed by imidazole glycerol-phosphate synthase subunit HisF: Asuc_1769; imidazole glycerol-phosphate synthase subunit HisH: Asuc_1766.
Step 6: D-erythro-1-(Imidazol-4-yl)glycerol 3-phosphate <=> 3-(Imidazol-4-yl)-2-oxopropyl phosphate. D-erythro-1-(Imidazol-4-yl)glycerol 3-phosphate <=> 3-(Imidazol-4-yl)-2-oxopropyl phosphate + H2O (R03457, EC 4.2.1.19). Catalysed by imidazoleglycerol-phosphate dehydratase / histidinol-phosphatase: Asuc_0634.
Step 7: 3-(Imidazol-4-yl)-2-oxopropyl phosphate <=> L-Histidinol phosphate. L-Histidinol phosphate + 2-Oxoglutarate <=> 3-(Imidazol-4-yl)-2-oxopropyl phosphate + L-Glutamate (R03243, EC 2.6.1.9). Catalysed by histidinol-phosphate aminotransferase: Asuc_0633, Asuc_0923.
Step 8: L-Histidinol phosphate <=> L-Histidinol. L-Histidinol phosphate + H2O <=> L-Histidinol + Orthophosphate (R03013, EC 3.1.3.15). Catalysed by imidazoleglycerol-phosphate dehydratase / histidinol-phosphatase: Asuc_0634.
Step 9: L-Histidinol <=> L-Histidinal. L-Histidinol + NAD+ <=> L-Histidinal + NADH + H+ (R03012, EC 1.1.1.23). Catalysed by histidinol dehydrogenase: Asuc_0631.
Step 10: L-Histidinal <=> L-Histidine. L-Histidinal + H2O + NAD+ <=> L-Histidine + NADH + H+ (R01163, EC 1.1.1.23). Catalysed by histidinol dehydrogenase: Asuc_0631.

Reaction sequence 3:
Step 1: L-Glutamate <=> L-Glutamyl-tRNA(Glu). tRNA(Glu) + L-Glutamate + ATP <=> L-Glutamyl-tRNA(Glu) + Diphosphate + AMP (R05578, EC 6.1.1.17). Catalysed by glutamyl-tRNA synthetase: Asuc_0555.
Step 2: L-Glutamyl-tRNA(Glu) <=> (S)-4-Amino-5-oxopentanoate. L-Glutamyl-tRNA(Glu) + NADPH + H+ <=> (S)-4-Amino-5-oxopentanoate + tRNA(Glu) + NADP+ (R04109, EC 1.2.1.70). Catalysed by glutamyl-tRNA reductase: Asuc_1116.
Step 3: (S)-4-Amino-5-oxopentanoate <=> 5-Aminolevulinate. 5-Aminolevulinate <=> (S)-4-Amino-5-oxopentanoate (R02272, EC 5.4.3.8). Catalysed by glutamate-1-semialdehyde 2,1-aminomutase: Asuc_1761.
Step 4: 5-Aminolevulinate <=> Porphobilinogen. 2 5-Aminolevulinate <=> Porphobilinogen + 2 H2O (R00036, EC 4.2.1.24). Catalysed by porphobilinogen synthase: Asuc_0667.
Step 5: Porphobilinogen <=> Hydroxymethylbilane. 4 Porphobilinogen + H2O <=> Hydroxymethylbilane + 4 Ammonia (R00084, EC 2.5.1.61). Catalysed by hydroxymethylbilane synthase: Asuc_0356.
Step 6: Hydroxymethylbilane <=> Uroporphyrinogen III. Hydroxymethylbilane <=> Uroporphyrinogen III + H2O (R03165, EC 4.2.1.75). Catalysed by uroporphyrinogen-III synthase: Asuc_0355.
Step 7: Uroporphyrinogen III <=> Coproporphyrinogen III. Uroporphyrinogen III <=> Coproporphyrinogen III + 4 CO2 (R03197, EC 4.1.1.37). Catalysed by uroporphyrinogen decarboxylase: Asuc_1982.
Step 8: Coproporphyrinogen III <=> Protoporphyrinogen IX. Coproporphyrinogen III + 2 S-Adenosyl-L-methionine <=> Protoporphyrinogen IX + 2 CO2 + 2 L-Methionine + 2 5'-Deoxyadenosine (R06895, EC 1.3.98.3). Catalysed by oxygen-independent coproporphyrinogen III oxidase: Asuc_0382.
Step 9: Protoporphyrinogen IX <=> Protoporphyrin. Protoporphyrinogen IX + 3 Quinone <=> Protoporphyrin + 3 Hydroquinone (R09489, EC 1.3.5.3). Catalysed by menaquinone-dependent protoporphyrinogen oxidase: Asuc_0513.
Step 10: Protoporphyrin <=> Heme. Protoporphyrin + Fe2+ <=> Heme + 2 H+ (R00310, EC 4.98.1.1). Catalysed by protoporphyrin/coproporphyrin ferrochelatase: Asuc_1562.

Reaction sequence 4:
Step 1: GTP <=> 2,5-Diamino-6-(5-phospho-D-ribosylamino)pyrimidin-4(3H)-one. GTP + 4 H2O <=> Formate + 2,5-Diamino-6-(5-phospho-D-ribosylamino)pyrimidin-4(3H)-one + 2 Orthophosphate (R00425, EC 3.5.4.25). Catalysed by GTP cyclohydrolase II: Asuc_1502.
Step 2: 2,5-Diamino-6-(5-phospho-D-ribosylamino)pyrimidin-4(3H)-one <=> 5-Amino-6-(5'-phosphoribosylamino)uracil. 2,5-Diamino-6-(5-phospho-D-ribosylamino)pyrimidin-4(3H)-one + H2O <=> 5-Amino-6-(5'-phosphoribosylamino)uracil + Ammonia (R03459, EC 3.5.4.26). Catalysed by diaminohydroxyphosphoribosylaminopyrimidine deaminase / 5-amino-6-(5-phosphoribosylamino)uracil reductase: Asuc_1368.
Step 3: 5-Amino-6-(5'-phosphoribosylamino)uracil <=> 5-Amino-6-(5'-phospho-D-ribitylamino)uracil. 5-Amino-6-(5'-phospho-D-ribitylamino)uracil + NADP+ <=> 5-Amino-6-(5'-phosphoribosylamino)uracil + NADPH + H+ (R03458, EC 1.1.1.193). Catalysed by diaminohydroxyphosphoribosylaminopyrimidine deaminase / 5-amino-6-(5-phosphoribosylamino)uracil reductase: Asuc_1368.
Step 4: 5-Amino-6-(5'-phospho-D-ribitylamino)uracil <=> 5-Amino-6-(1-D-ribitylamino)uracil. 5-Amino-6-(5'-phospho-D-ribitylamino)uracil + H2O <=> 5-Amino-6-(1-D-ribitylamino)uracil + Orthophosphate (R07280, EC 3.1.3.104). Catalysed by FMN hydrolase / 5-amino-6-(5-phospho-D-ribitylamino)uracil phosphatase: Asuc_1975.
Step 5: New starting compound: D-Ribulose 5-phosphate <=> L-3,4-Dihydroxybutan-2-one 4-phosphate. D-Ribulose 5-phosphate <=> L-3,4-Dihydroxybutan-2-one 4-phosphate + Formate (R07281, EC 4.1.99.12). Catalysed by 3,4-dihydroxy 2-butanone 4-phosphate synthase: Asuc_0177, Asuc_0488.
Step 6: 5-Amino-6-(1-D-ribitylamino)uracil + L-3,4-Dihydroxybutan-2-one 4-phosphate <=> 6,7-Dimethyl-8-(D-ribityl)lumazine. 5-Amino-6-(1-D-ribitylamino)uracil + L-3,4-Dihydroxybutan-2-one 4-phosphate <=> 6,7-Dimethyl-8-(D-ribityl)lumazine + 2 H2O + Orthophosphate (R04457, EC 2.5.1.78). Catalysed by 6,7-dimethyl-8-ribityllumazine synthase: Asuc_1488.
Step 7: 6,7-Dimethyl-8-(D-ribityl)lumazine <=> Riboflavin. 2 6,7-Dimethyl-8-(D-ribityl)lumazine <=> Riboflavin + 5-Amino-6-(1-D-ribitylamino)uracil (R00066, EC 2.5.1.9). Catalysed by riboflavin synthase: Asuc_1175.
Step 8: Riboflavin <=> FMN. ATP + Riboflavin <=> ADP + FMN (R00549, EC 2.7.1.26). Catalysed by riboflavin kinase / FMN adenylyltransferase: Asuc_1877.
Step 9: FMN <=> FAD. ATP + FMN <=> Diphosphate + FAD (R00161, EC 2.7.7.2). Catalysed by riboflavin kinase / FMN adenylyltransferase: Asuc_1877.

Reaction sequence 5:
Step 1: L-Glutamyl-tRNA(Glu) <=> (S)-4-Amino-5-oxopentanoate. Reaction R04109 (Asuc_1116), as in step 2 of reaction sequence 3.
Step 2: (S)-4-Amino-5-oxopentanoate <=> 5-Aminolevulinate. Reaction R02272 (Asuc_1761), as in step 3 of reaction sequence 3.
Step 3: 5-Aminolevulinate <=> Porphobilinogen. Reaction R00036 (Asuc_0667), as in step 4 of reaction sequence 3.
Step 4: Porphobilinogen <=> Hydroxymethylbilane. Reaction R00084 (Asuc_0356), as in step 5 of reaction sequence 3.
Step 5: Hydroxymethylbilane <=> Uroporphyrinogen III. Reaction R03165 (Asuc_0355), as in step 6 of reaction sequence 3.
Step 6: Uroporphyrinogen III <=> Precorrin 2. 2 S-Adenosyl-L-methionine + Uroporphyrinogen III <=> 2 S-Adenosyl-L-homocysteine + Precorrin 2 (R03194, EC 2.1.1.107). Catalysed by uroporphyrin-III C-methyltransferase / precorrin-2 dehydrogenase / sirohydrochlorin ferrochelatase: Asuc_1691; uroporphyrin-III C-methyltransferase: Asuc_0354.
Step 7: Precorrin 2 <=> Sirohydrochlorin. Precorrin 2 + NAD+ <=> Sirohydrochlorin + NADH + H+ (R03947, EC 1.3.1.76). Catalysed by uroporphyrin-III C-methyltransferase / precorrin-2 dehydrogenase / sirohydrochlorin ferrochelatase: Asuc_1691.
Step 8: Sirohydrochlorin <=> Siroheme. Siroheme + 2 H+ <=> Fe2+ + Sirohydrochlorin (R02864, EC 4.99.1.4). Catalysed by uroporphyrin-III C-methyltransferase / precorrin-2 dehydrogenase / sirohydrochlorin ferrochelatase: Asuc_1691.

Reaction sequence 6:
Step 1: Phosphoenolpyruvate + D-Erythrose 4-phosphate <=> 2-Dehydro-3-deoxy-D-arabino-heptonate 7-phosphate. Phosphoenolpyruvate + D-Erythrose 4-phosphate + H2O <=> 2-Dehydro-3-deoxy-D-arabino-heptonate 7-phosphate + Orthophosphate (R01826, EC 2.5.1.54). Catalysed by 3-deoxy-7-phosphoheptulonate synthase: Asuc_1428, Asuc_1570.
Step 2: 2-Dehydro-3-deoxy-D-arabino-heptonate 7-phosphate <=> 3-Dehydroquinate. 2-Dehydro-3-deoxy-D-arabino-heptonate 7-phosphate <=> 3-Dehydroquinate + Orthophosphate (R03083, EC 4.2.3.4). Catalysed by 3-dehydroquinate synthase: Asuc_0263.
Step 3: 3-Dehydroquinate <=> 3-Dehydroshikimate. 3-Dehydroquinate <=> 3-Dehydroshikimate + H2O (R03084, EC 4.2.1.10). Catalysed by 3-dehydroquinate dehydratase II: Asuc_0641.
Step 4: 3-Dehydroshikimate <=> Shikimate. Shikimate + NADP+ <=> 3-Dehydroshikimate + NADPH + H+ (R02413, EC 1.1.1.25). Catalysed by shikimate dehydrogenase: Asuc_0337.
Step 5: Shikimate <=> Shikimate 3-phosphate. ATP + Shikimate <=> ADP + Shikimate 3-phosphate (R02412, EC 2.7.1.71). Catalysed by shikimate kinase: Asuc_0264.
Step 6: Shikimate 3-phosphate <=> 5-O-(1-Carboxyvinyl)-3-phosphoshikimate. Phosphoenolpyruvate + Shikimate 3-phosphate <=> Orthophosphate + 5-O-(1-Carboxyvinyl)-3-phosphoshikimate (R03460, EC 2.5.1.19). Catalysed by 3-phosphoshikimate 1-carboxyvinyltransferase: Asuc_0924.
Step 7: 5-O-(1-Carboxyvinyl)-3-phosphoshikimate <=> Chorismate. 5-O-(1-Carboxyvinyl)-3-phosphoshikimate <=> Chorismate + Orthophosphate (R01714, EC 4.2.3.5). Catalysed by chorismate synthase: Asuc_0966.

Reaction sequence 7:
Step 1: Chorismate <=> Anthranilate. Chorismate + Ammonia <=> Anthranilate + Pyruvate + H2O (R00985, EC 4.1.3.27). Catalysed by anthranilate synthase component I: Asuc_1272; anthranilate synthase component II: Asuc_1271. Alternatively: Chorismate + L-Glutamine <=> Anthranilate + Pyruvate + L-Glutamate (R00986, EC 4.1.3.27). Catalysed by anthranilate synthase component I: Asuc_1272; anthranilate synthase component II: Asuc_1271.
Step 2: Anthranilate <=> N-(5-Phospho-D-ribosyl)anthranilate. N-(5-Phospho-D-ribosyl)anthranilate + Diphosphate <=> Anthranilate + 5-Phospho-alpha-D-ribose 1-diphosphate (R01073, EC 2.4.2.18). Catalysed by anthranilate phosphoribosyltransferase: Asuc_1270.
Step 3: N-(5-Phospho-D-ribosyl)anthranilate <=> 1-(2-Carboxyphenylamino)-1-deoxy-D-ribulose 5-phosphate (R03509, EC 5.3.1.24). Catalysed by indole-3-glycerol phosphate synthase / phosphoribosylanthranilate isomerase: Asuc_1269.
Step 4: 1-(2-Carboxyphenylamino)-1-deoxy-D-ribulose 5-phosphate <=> Indoleglycerol phosphate. 1-(2-Carboxyphenylamino)-1-deoxy-D-ribulose 5-phosphate <=> Indoleglycerol phosphate + CO2 + H2O (R03508, EC 4.1.1.48). Catalysed by indole-3-glycerol phosphate synthase / phosphoribosylanthranilate isomerase: Asuc_1269.
Step 5: Indoleglycerol phosphate <=> L-Tryptophan. L-Serine + Indoleglycerol phosphate <=> L-Tryptophan + D-Glyceraldehyde 3-phosphate + H2O (R02722, EC 4.2.1.20). Catalysed by tryptophan synthase alpha chain: Asuc_1479; tryptophan synthase beta chain: Asuc_1478.

Reaction sequence 8:
Step 1: L-Aspartate <=> 4-Phospho-L-aspartate. ATP + L-Aspartate <=> ADP + 4-Phospho-L-aspartate (R00480, EC 2.7.2.4). Catalysed by aspartate kinase: Asuc_0925; bifunctional aspartokinase / homoserine dehydrogenase 1: Asuc_0801.
Step 2: 4-Phospho-L-aspartate <=> L-Aspartate 4-semialdehyde. L-Aspartate 4-semialdehyde + Orthophosphate + NADP+ <=> 4-Phospho-L-aspartate + NADPH + H+ (R02291, EC 1.2.1.11). Catalysed by aspartate-semialdehyde dehydrogenase: Asuc_0278.
Step 3: L-Aspartate 4-semialdehyde <=> L-Homoserine. L-Homoserine + NAD+ <=> L-Aspartate 4-semialdehyde + NADH + H+ (R01773, EC 1.1.1.3). Catalysed by bifunctional aspartokinase / homoserine dehydrogenase 1: Asuc_0801. Alternatively: L-Homoserine + NADP+ <=> L-Aspartate 4-semialdehyde + NADPH + H+ (R01775, EC 1.1.1.3). Catalysed by bifunctional aspartokinase / homoserine dehydrogenase 1: Asuc_0801.
Step 4: L-Homoserine <=> O-Phospho-L-homoserine. ATP + L-Homoserine <=> ADP + O-Phospho-L-homoserine (R01771, EC 2.7.1.39). Catalysed by homoserine kinase: Asuc_0802.
Step 5: O-Phospho-L-homoserine <=> L-Threonine. O-Phospho-L-homoserine + H2O <=> L-Threonine + Orthophosphate (R01466, EC 4.2.3.1). Catalysed by threonine synthase: Asuc_0803, Asuc_1297.

Reaction sequence 9:
Step 1: 3-Methyl-2-oxobutanoic acid + Acetyl-CoA <=> alpha-Isopropylmalate. alpha-Isopropylmalate + CoA <=> Acetyl-CoA + 3-Methyl-2-oxobutanoic acid + H2O (R01213, EC 2.3.3.13). Catalysed by 2-isopropylmalate synthase: Asuc_1907.
Step 2: alpha-Isopropylmalate <=> (2R,3S)-3-Isopropylmalate. alpha-Isopropylmalate <=> 2-Isopropylmaleate + H2O (R03968, EC 4.2.1.33). Catalysed by 3-isopropylmalate/(R)-2-methylmalate dehydratase large subunit: Asuc_1909; 3-isopropylmalate/(R)-2-methylmalate dehydratase small subunit: Asuc_1910. Then: (2R,3S)-3-Isopropylmalate <=> 2-Isopropylmaleate + H2O (R04001, EC 4.2.1.33). Catalysed by 3-isopropylmalate/(R)-2-methylmalate dehydratase large subunit: Asuc_1909; 3-isopropylmalate/(R)-2-methylmalate dehydratase small subunit: Asuc_1910.
Step 3: (2R,3S)-3-Isopropylmalate => 4-Methyl-2-oxopentanoate. (2R,3S)-3-Isopropylmalate + NAD+ <=> (2S)-2-Isopropyl-3-oxosuccinate + NADH + H+ (R04426, EC 1.1.1.85). Catalysed by 3-isopropylmalate dehydrogenase: Asuc_1908. Then: 4-Methyl-2-oxopentanoate + CO2 <=> (2S)-2-Isopropyl-3-oxosuccinate (R01652). Non-enzymatic.

Reaction sequence 10:
Step 1: D-Glucose 1-phosphate <=> dTDP-glucose. dTTP + D-Glucose 1-phosphate <=> Diphosphate + dTDP-glucose (R02328, EC 2.7.7.24). Catalysed by glucose-1-phosphate thymidylyltransferase: Asuc_0829.
Step 2: dTDP-glucose <=> dTDP-4-oxo-6-deoxy-D-glucose. dTDP-glucose <=> dTDP-4-oxo-6-deoxy-D-glucose + H2O (R06513, EC 4.2.1.46). Catalysed by dTDP-glucose 4,6-dehydratase: Asuc_0826.
Step 3: dTDP-4-oxo-6-deoxy-D-glucose <=> dTDP-4-dehydro-beta-L-rhamnose (R06514, EC 5.1.3.13). Catalysed by dTDP-4-dehydrorhamnose 3,5-epimerase: Asuc_0832.
Step 4: dTDP-4-dehydro-beta-L-rhamnose <=> dTDP-L-rhamnose. dTDP-L-rhamnose + NADP+ <=> dTDP-4-dehydro-beta-L-rhamnose + NADPH + H+ (R02777, EC 1.1.1.133). Catalysed by dTDP-4-dehydrorhamnose reductase: Asuc_0830.

Reaction sequence 11:
Step 1: L-Serine <=> O-Acetyl-L-serine. L-Serine + Acetyl-CoA <=> O-Acetyl-L-serine + CoA (R00586, EC 2.3.1.30). Catalysed by serine O-acetyltransferase: Asuc_0384.
Step 2: O-Acetyl-L-serine + Hydrogen sulfide <=> L-Cysteine. O-Acetyl-L-serine + Hydrogen sulfide <=> L-Cysteine + Acetate (R00897, EC 2.5.1.47). Catalysed by cysteine synthase: Asuc_2108.

Reaction sequence 12 (genes listed for only part of it):
Step 1: Chorismate <=> Isochorismate (R01717, EC 5.4.4.2). Catalysed by menaquinone-specific isochorismate synthase: Asuc_0784.
Step 2: Isochorismate <=> 2-Succinyl-5-enolpyruvyl-6-hydroxy-3-cyclohexene-1-carboxylate. Isochorismate + 2-Oxoglutarate <=> 2-Succinyl-5-enolpyruvyl-6-hydroxy-3-cyclohexene-1-carboxylate + CO2 (R08165, EC 2.2.1.9). Catalysed by 2-succinyl-5-enolpyruvyl-6-hydroxy-3-cyclohexene-1-carboxylate synthase: Asuc_0785.
Step 3: 2-Succinyl-5-enolpyruvyl-6-hydroxy-3-cyclohexene-1-carboxylate <=> (1R,6R)-6-Hydroxy-2-succinylcyclohexa-2,4-diene-1-carboxylate. 2-Succinyl-5-enolpyruvyl-6-hydroxy-3-cyclohexene-1-carboxylate <=> (1R,6R)-6-Hydroxy-2-succinylcyclohexa-2,4-diene-1-carboxylate + Pyruvate (R08166, EC 4.2.99.20). Catalysed by 2-succinyl-6-hydroxy-2,4-cyclohexadiene-1-carboxylate synthase: Asuc_0652.
Step 4: (1R,6R)-6-Hydroxy-2-succinylcyclohexa-2,4-diene-1-carboxylate <=> 2-Succinylbenzoate. 2-Succinylbenzoate + H2O <=> (1R,6R)-6-Hydroxy-2-succinylcyclohexa-2,4-diene-1-carboxylate (R04031, EC 4.2.1.113). Catalysed by o-succinylbenzoate synthase: Asuc_0649.
Step 5: 2-Succinylbenzoate <=> 2-Succinylbenzoyl-CoA. ATP + 2-Succinylbenzoate + CoA <=> AMP + Diphosphate + 2-Succinylbenzoyl-CoA (R04030, EC 6.2.1.26). Catalysed by o-succinylbenzoate---CoA ligase: Asuc_0964.
Step 6: 2-Succinylbenzoyl-CoA <=> 1,4-Dihydroxy-2-naphthoyl-CoA. 2-Succinylbenzoyl-CoA <=> 1,4-Dihydroxy-2-naphthoyl-CoA + H2O (R07263, EC 4.1.3.36). Catalysed by naphthoate synthase: Asuc_0650.
Step 7: 1,4-Dihydroxy-2-naphthoyl-CoA <=> 1,4-Dihydroxy-2-naphthoate. 1,4-Dihydroxy-2-naphthoyl-CoA + H2O <=> 1,4-Dihydroxy-2-naphthoate + CoA (R07262, EC 3.1.2.28). Catalysed by 1,4-dihydroxy-2-naphthoyl-CoA hydrolase: Asuc_1561.
Step 8: 1,4-Dihydroxy-2-naphthoate + all-trans-Polyprenyl diphosphate <=> Demethylmenaquinol. all-trans-Polyprenyl diphosphate + 1,4-Dihydroxy-2-naphthoate <=> Demethylmenaquinol + Diphosphate + CO2 (R10757, EC 2.5.1.74). Catalysed by 1,4-dihydroxy-2-naphthoate polyprenyltransferase: Asuc_0515.
Step 9: Demethylmenaquinol <=> Menaquinol. Reaction R09736. No gene is listed for this step.

Reaction sequence 13 (genes listed for only part of it):
Step 1: D-Glyceraldehyde 3-phosphate + Pyruvate <=> 1-Deoxy-D-xylulose 5-phosphate. Pyruvate + D-Glyceraldehyde 3-phosphate <=> 1-Deoxy-D-xylulose 5-phosphate + CO2 (R05636, EC 2.2.1.7). Catalysed by 1-deoxy-D-xylulose-5-phosphate synthase: Asuc_1372.
Step 2: 1-Deoxy-D-xylulose 5-phosphate <=> 2-C-Methyl-D-erythritol 4-phosphate. 2-C-Methyl-D-erythritol 4-phosphate + NADP+ <=> 1-Deoxy-D-xylulose 5-phosphate + NADPH + H+ (R05688, EC 1.1.1.267). Catalysed by 1-deoxy-D-xylulose-5-phosphate reductoisomerase: Asuc_0657.
Step 3: 2-C-Methyl-D-erythritol 4-phosphate <=> 4-(Cytidine 5'-diphospho)-2-C-methyl-D-erythritol. 2-C-Methyl-D-erythritol 4-phosphate + CTP <=> 4-(Cytidine 5'-diphospho)-2-C-methyl-D-erythritol + Diphosphate (R05633, EC 2.7.7.60). Catalysed by 2-C-methyl-D-erythritol 4-phosphate cytidylyltransferase: Asuc_2032.
Step 4: 4-(Cytidine 5'-diphospho)-2-C-methyl-D-erythritol <=> 2-Phospho-4-(cytidine 5'-diphospho)-2-C-methyl-D-erythritol. 4-(Cytidine 5'-diphospho)-2-C-methyl-D-erythritol + ATP <=> 2-Phospho-4-(cytidine 5'-diphospho)-2-C-methyl-D-erythritol + ADP (R05634, EC 2.7.1.148). Catalysed by 4-diphosphocytidyl-2-C-methyl-D-erythritol kinase: Asuc_1751.
Step 5: 2-Phospho-4-(cytidine 5'-diphospho)-2-C-methyl-D-erythritol <=> 2-C-Methyl-D-erythritol 2,4-cyclodiphosphate. 2-Phospho-4-(cytidine 5'-diphospho)-2-C-methyl-D-erythritol <=> 2-C-Methyl-D-erythritol 2,4-cyclodiphosphate + CMP (R05637, EC 4.6.1.12). Catalysed by 2-C-methyl-D-erythritol 2,4-cyclodiphosphate synthase: Asuc_2031.
Step 6: 2-C-Methyl-D-erythritol 2,4-cyclodiphosphate <=> 1-Hydroxy-2-methyl-2-butenyl 4-diphosphate. 2-C-Methyl-D-erythritol 2,4-cyclodiphosphate + 2 Reduced ferredoxin <=> 1-Hydroxy-2-methyl-2-butenyl 4-diphosphate + H2O + 2 Oxidized ferredoxin (R08689, EC 1.17.7.1). Catalysed by (E)-4-hydroxy-3-methylbut-2-enyl-diphosphate synthase: Asuc_2027. Alternatively: 1-Hydroxy-2-methyl-2-butenyl 4-diphosphate + H2O + Oxidized flavodoxin <=> 2-C-Methyl-D-erythritol 2,4-cyclodiphosphate + Reduced flavodoxin (R10859, EC 1.17.7.3). Catalysed by (E)-4-hydroxy-3-methylbut-2-enyl-diphosphate synthase: Asuc_2027.
Step 7: 1-Hydroxy-2-methyl-2-butenyl 4-diphosphate <=> Isopentenyl diphosphate. 1-Hydroxy-2-methyl-2-butenyl 4-diphosphate + 2 Reduced ferredoxin + 2 H+ <=> Isopentenyl diphosphate + 2 Oxidized ferredoxin + H2O (R05884, EC 1.17.7.4). Catalysed by 4-hydroxy-3-methylbut-2-en-1-yl diphosphate reductase: Asuc_1874.
Step 8: Isopentenyl diphosphate <=> Dimethylallyl diphosphate. Reaction R01123. No gene is listed for this step.

Reaction sequence 14 (genes listed for only part of it):
Step 1: L-Aspartate <=> 4-Phospho-L-aspartate. Reaction R00480 (Asuc_0925, Asuc_0801), as in step 1 of reaction sequence 8.
Step 2: 4-Phospho-L-aspartate <=> L-Aspartate 4-semialdehyde. Reaction R02291 (Asuc_0278), as in step 2 of reaction sequence 8.
Step 3: L-Aspartate 4-semialdehyde <=> (2S,4S)-4-Hydroxy-2,3,4,5-tetrahydrodipicolinate. L-Aspartate 4-semialdehyde + Pyruvate <=> (2S,4S)-4-Hydroxy-2,3,4,5-tetrahydrodipicolinate + H2O (R10147, EC 4.3.3.7). Catalysed by 4-hydroxy-tetrahydrodipicolinate synthase: Asuc_0017, Asuc_1954.
Step 4: (2S,4S)-4-Hydroxy-2,3,4,5-tetrahydrodipicolinate <=> 2,3,4,5-Tetrahydrodipicolinate. 2,3,4,5-Tetrahydrodipicolinate + NAD+ + H2O <=> (2S,4S)-4-Hydroxy-2,3,4,5-tetrahydrodipicolinate + NADH + H+ (R04198, EC 1.17.1.8). Catalysed by 4-hydroxy-tetrahydrodipicolinate reductase: Asuc_1483. Alternatively: 2,3,4,5-Tetrahydrodipicolinate + NADP+ + H2O <=> (2S,4S)-4-Hydroxy-2,3,4,5-tetrahydrodipicolinate + NADPH + H+ (R04199, EC 1.17.1.8). Catalysed by 4-hydroxy-tetrahydrodipicolinate reductase: Asuc_1483.
Step 5: 2,3,4,5-Tetrahydrodipicolinate <=> LL-2,6-Diaminoheptanedioate. Reaction R07613. No gene is listed for this step.
Step 6: LL-2,6-Diaminoheptanedioate <=> meso-2,6-Diaminoheptanedioate (R02735, EC 5.1.1.7). Catalysed by diaminopimelate epimerase: Asuc_1968.
Step 7: meso-2,6-Diaminoheptanedioate <=> L-Lysine. meso-2,6-Diaminoheptanedioate <=> L-Lysine + CO2 (R00451, EC 4.1.1.20). Catalysed by diaminopimelate decarboxylase: Asuc_0188.

Reaction sequence 15 (genes listed for only part of it):
Step 1: Ammonia <=> L-Glutamine. ATP + L-Glutamate + Ammonia <=> ADP + Orthophosphate + L-Glutamine (R00253, EC 6.3.1.2). Catalysed by glutamine synthetase: Asuc_0166.
Step 2: L-Glutamine <=> Carbamoyl phosphate. 2 ATP + L-Glutamine + HCO3- + H2O <=> 2 ADP + Orthophosphate + L-Glutamate + Carbamoyl phosphate (R00575, EC 6.3.5.5). Catalysed by carbamoyl-phosphate synthase large subunit: Asuc_0101, Asuc_0546; carbamoyl-phosphate synthase small subunit: Asuc_0545.
Step 3: Carbamoyl phosphate <=> L-Citrulline. Carbamoyl phosphate + L-Ornithine <=> Orthophosphate + L-Citrulline (R01398, EC 2.1.3.3). Catalysed by ornithine carbamoyltransferase: Asuc_1509.
Step 4: L-Citrulline <=> N-(L-Arginino)succinate. ATP + L-Citrulline + L-Aspartate <=> AMP + Diphosphate + N-(L-Arginino)succinate (R01954, EC 6.3.4.5). Catalysed by argininosuccinate synthase: Asuc_0985.
Step 5: N-(L-Arginino)succinate <=> L-Arginine. N-(L-Arginino)succinate <=> Fumarate + L-Arginine (R01086, EC 4.3.2.1). Catalysed by argininosuccinate lyase: Asuc_0253.
Step 6: L-Arginine <=> CO2 + Ammonia. Reaction R13308. No gene is listed for this step.

Reaction sequence 16:
Step 1: Chorismate <=> Prephenate (R01715, EC 5.4.99.5). Catalysed by chorismate mutase / prephenate dehydratase: Asuc_1924; chorismate mutase / prephenate dehydrogenase: Asuc_1569.
Step 2: Prephenate <=> Phenylpyruvate. Prephenate <=> Phenylpyruvate + H2O + CO2 (R01373, EC 4.2.1.51, 4.2.1.91). Catalysed by cyclohexadienyl dehydratase: Asuc_1338; chorismate mutase / prephenate dehydratase: Asuc_1924.
Step 3: Phenylpyruvate <=> L-Phenylalanine. L-Phenylalanine + 2-Oxoglutarate <=> Phenylpyruvate + L-Glutamate (R00694, EC 2.6.1.1, 2.6.1.9). Catalysed by aspartate aminotransferase: Asuc_1574; histidinol-phosphate aminotransferase: Asuc_0633, Asuc_0923.

Reaction sequence 17 (genes listed for only part of it):
Step 1: D-Glucose 1-phosphate <=> ADP-glucose. ATP + D-Glucose 1-phosphate <=> Diphosphate + ADP-glucose (R00948, EC 2.7.7.27). Catalysed by glucose-1-phosphate adenylyltransferase: Asuc_1354.
Step 2: ADP-glucose <=> Amylose. ADP-glucose + Amylose <=> ADP + Amylose (R02421, EC 2.4.1.21). Catalysed by starch synthase: Asuc_1355.
Step 3: Amylose <=> Starch (R02110, EC 2.4.1.18). Catalysed by 1,4-alpha-glucan branching enzyme: Asuc_1352.
Step 4: Starch <=> Maltodextrin. Reaction R11261. No gene is listed for this step.
Step 5: Maltodextrin <=> 1-alpha-D-[(1->4)-alpha-D-Glucosyl](n-1)-alpha-D-glucopyranoside. Reaction R01824. No gene is listed for this step.
Step 6: 1-alpha-D-[(1->4)-alpha-D-Glucosyl](n-1)-alpha-D-glucopyranoside <=> alpha,alpha-Trehalose. Reaction R11256. No gene is listed for this step.

Reaction sequence 18 (genes listed for only part of it):
Step 1: Dimethylallyl diphosphate + Isopentenyl diphosphate <=> Geranyl diphosphate. Dimethylallyl diphosphate + Isopentenyl diphosphate <=> Diphosphate + Geranyl diphosphate (R01658, EC 2.5.1.1). Catalysed by farnesyl diphosphate synthase: Asuc_1373.
Step 2: Geranyl diphosphate + Isopentenyl diphosphate <=> trans,trans-Farnesyl diphosphate. Geranyl diphosphate + Isopentenyl diphosphate <=> Diphosphate + trans,trans-Farnesyl diphosphate (R02003, EC 2.5.1.10). Catalysed by farnesyl diphosphate synthase: Asuc_1373.
Step 3: trans,trans-Farnesyl diphosphate + Isopentenyl diphosphate <=> Geranylgeranyl diphosphate. Reaction R02061. No gene is listed for this step.

Further reactions:
2-Phosphoglycolate <=> Glycolate. 2-Phosphoglycolate + H2O <=> Glycolate + Orthophosphate (R01334, EC 3.1.3.18). Catalysed by phosphoglycolate phosphatase: Asuc_0219.
Hydrogen peroxide <=> Oxygen. 2 Hydrogen peroxide <=> Oxygen + 2 H2O (R00009, EC 1.11.1.6). Catalysed by catalase: Asuc_0654.
Glycine <=> L-Serine. 5,10-Methylenetetrahydrofolate + Glycine + H2O <=> Tetrahydrofolate + L-Serine (R00945, EC 2.1.2.1). Catalysed by glycine hydroxymethyltransferase: Asuc_1360.
Hydroxypyruvate <=> D-Glycerate. D-Glycerate + NAD+ <=> Hydroxypyruvate + NADH + H+ (R01388, EC 1.1.1.29, 1.1.1.81). Catalysed by glycerate dehydrogenase: Asuc_1432; glyoxylate/hydroxypyruvate/2-ketogluconate reductase: Asuc_1168.
Hydroxypyruvate <=> D-Glycerate. D-Glycerate + NADP+ <=> Hydroxypyruvate + NADPH + H+ (R01392, EC 1.1.1.79, 1.1.1.81). Catalysed by glyoxylate/hydroxypyruvate/2-ketogluconate reductase: Asuc_1168.
Glycine <=> Ammonia. Glycine + Tetrahydrofolate + NAD+ <=> 5,10-Methylenetetrahydrofolate + Ammonia + CO2 + NADH + H+ (R01221, EC 1.4.1.27). Catalysed by dihydrolipoyl dehydrogenase: Asuc_0944.

Name of this pathway: Biosynthesis of secondary metabolites - Actinobacillus succinogenes
KEGG pathway asu01110
Class: Pathway map
